Xylene degradation - Streptococcus pyogenes SSI-1 (serotype M3)
KEGG pathway sps00622
Organism: Streptococcus pyogenes SSI-1 (serotype M3) (Prokaryotes > Bacteria > Bacilli > Streptococcus)
Genes are placed on KEGG's reference pathway by orthology. The organism may not use every step.
Class: Metabolism > Xenobiotics biodegradation and metabolism

Reactions
- 4-Methylcatechol => 2-Hydroxy-5-methyl-cis,cis-muconic semialdehyde. 4-Methylcatechol + Oxygen <=> 2-Hydroxy-5-methyl-cis,cis-muconic semialdehyde (R05295, EC 1.13.11.2). Catalysed by catechol 2,3-dioxygenase: SPs1786.
- 2-Hydroxy-5-methyl-cis,cis-muconate <=> 2-Oxo-5-methyl-cis-muconate (R05389, EC 5.3.2.6). Catalysed by 4-oxalocrotonate tautomerase: SPs0996.
- 2,3-Dihydroxytoluene => 2-Hydroxy-6-keto-2,4-heptadienoate. 2,3-Dihydroxytoluene + Oxygen <=> 2-Hydroxy-6-keto-2,4-heptadienoate (R04089, EC 1.13.11.2). Catalysed by catechol 2,3-dioxygenase: SPs1786.
